Folate biosynthesis in Metaclostridioides mangenotii
Subsystem of 1540.0 (lanl/friendlyNets), a genome-scale metabolic model of Metaclostridioides mangenotii. It holds 10 reactions and 7 genes.
The model file names no subsystems; reactions are grouped by the subsystem or pathway that their identifiers have in BiGG, VMH, KEGG or MetaCyc, so a group may be only a fragment of its pathway.

1. 2-amino-4-hydroxy-6-(D-erythro-1,2,3-trihydroxypropyl)-7,8-dihydropteridine glycolaldehyde-lyase, EC 4.1.2.25
   Dihydroneopterin <=> Glycolaldehyde + 6-hydroxymethyl dihydropterin  (cytosol)
   Genes: WP_216465685.1

2. ATP:2-amino-4-hydroxy-6-hydroxymethyl-7,8-dihydropteridine 6'-pyrophosphotransferase, EC 2.7.6.3
   ATP + 6-hydroxymethyl dihydropterin => AMP + H+ + 2-Amino-4-hydroxy-6-hydroxymethyl-7-8-dihydropteridinediphosphate  (cytosol)
   Genes: WP_216465684.1

3. 2-amino-4-hydroxy-6-hydroxymethyl-7,8-dihydropteridine-diphosphate:4-aminobenzoate 2-amino-4-hydroxydihydropteridine-6-methenyltransferase, EC 2.5.1.15
   ABEE + 2-Amino-4-hydroxy-6-hydroxymethyl-7-8-dihydropteridinediphosphate => PPi + H+ + Dihydropteroate  (cytosol)
   Genes: WP_216465684.1 or WP_236887586.1

4. 2-amino-4-hydroxy-6-hydroxymethyl-7,8-dihydropteridine:4-aminobenzoate 2-amino-4-hydroxydihydropteridine-6-methenyltransferase, EC 2.5.1.15
   ABEE + 6-hydroxymethyl dihydropterin <=> H2O + Dihydropteroate  (cytosol)
   Genes: WP_216465684.1 or WP_236887586.1

5. 7,8-dihydropteroate:L-glutamate ligase (ADP-forming), EC 6.3.2.12, 6.3.2.17
   ATP + L-Glutamate + Dihydropteroate => ADP + Phosphate + H+ + Dihydrofolate  (cytosol)
   Genes: WP_216466537.1 and WP_216466537.1

6. GTP 8,9-hydrolase, EC 3.5.4.16
   H2O + GTP => Formamidopyrimidine nucleoside triphosphate  (cytosol)
   Genes: WP_257430897.1

7. formamidopyrimidine nucleoside triphosphate amidohydrolase, EC 3.5.4.16
   Formamidopyrimidine nucleoside triphosphate + H2O <=> Formate + 2,5-Diaminopyrimidine nucleoside triphosphate + H+  (cytosol)
   Genes: WP_257430897.1

8. 2,5-Diaminopyrimidine nucleoside triphosphate mutase, EC 3.5.4.16
   2,5-Diaminopyrimidine nucleoside triphosphate <=> 2,5-Diamino-6-(5'-triphosphoryl-3',4'-trihydroxy-2'-oxopentyl)- amino-4-oxopyrimidine  (cytosol)
   Genes: WP_257430585.1 or WP_257430897.1

9. 2-Amino-4-hydroxy-6-(erythro-1,2,3-trihydroxypropyl) dihydropteridine triphosphate hydrolase, EC 3.5.4.16
   2,5-Diamino-6-(5'-triphosphoryl-3',4'-trihydroxy-2'-oxopentyl)- amino-4-oxopyrimidine => 7,8-Dihydroneopterin 3'-triphosphate + H2O  (cytosol)
   Genes: WP_257430897.1 or WP_257430893.1

10. Tetrahydrofolate:L-glutamate gamma-ligase (ADP-forming), EC 6.3.2.17
   ATP + L-Glutamate + Tetrahydrofolate => THF-L-glutamate + ADP + Phosphate + H+  (cytosol)
   Genes: WP_216466537.1

Genes: WP_216465684.1, WP_236887586.1, WP_216465685.1, WP_257430897.1, WP_257430893.1, WP_257430585.1, WP_216466537.1